Reactions with no subsystem in Porphyromonas asaccharolytica DSM 20707
Subsystem of AGORA2 Porphyromonas asaccharolytica DSM 20707, a genome-scale metabolic model of Porphyromonas asaccharolytica DSM 20707, version 2.01. It holds 1 reaction.

1. biomass369
   0.0030965 10-Formyltetrahydrofolate + 0.0030965 2-Demethylmenaquinone 8 + 0.0030965 5-Methyltetrahydrofolate + 0.0030965 acyl carrier protein + 0.025011 Peptidoglycan polymer (n subunits) + 0.0030965 Adenosylcobalamin + 0.42793 L-alanine + 0.0030965 S-Adenosyl-L-methionine + 0.2467 L-arginine + 0.20083 L-asparagine + 0.20083 L-aspartate + 40.1102 ATP + 0.0030965 calcium(2+) + 0.0030965 Chloride + 0.010648 cardiolipin (tetraoctadecanoyl, n-C18:0) + 0.010648 cardiolipin (14-methyl-hexadecanoyl, anteiso-C17) + 0.010648 cardiolipin (15-methyl-hexadecanoyl, iso-C17) + 0.0030965 CoA + 0.0030965 Co2+ + 0.025011 core oligosaccharide lipid A + 0.084104 CTP + 0.0030965 Cu2+ + 0.076146 L-cysteine + 0.015229 dATP + 0.016811 dCTP + 0.016811 dGTP + DNA replication + 0.02504 dTDP-L-rhamnose + 0.015229 dTTP + 0.0030965 FAD + 0.0030965 Fe2+ + 0.0030965 Fe3+ + 0.21909 L-glutamine + 0.21909 L-glutamate + 0.50987 Glycine + 0.0030965 Reduced glutathione + 0.13541 GTP + 35.5403 H2O + 0.079264 L-histidine + 0.2418 L-isoleucine + 0.0030965 potassium + 0.02504 KDO(2)-lipid IV(A) with laurate + 0.37539 L-leucine + 0.28544 L-lysine + 0.1278 L-methionine + 0.0030965 magnesium + 0.0030965 Mn2+ + 0.0030965 Menaquinone 8 + 0.0030965 NAD+ + 0.0030965 NADP+ + 0.010648 phosphatidylethanolamine (dioctadecanoyl, n-C18:0) + 0.010648 Phosphatidylethanolamine (14-methyl-hexadecanoyl, anteiso-C17) + 0.010648 Phosphatidylethanolamine (15-methyl-hexadecanoyl, iso-C17) + 0.010648 Phosphatidylglycerol (dioctadecanoyl, n-C18:0) + 0.010648 Phosphatidylglycerol (14-methyl-hexadecanoyl, anteiso-C17) + 0.010648 Phosphatidylglycerol (15-methyl-hexadecanoyl, iso-C17) + 0.15452 L-phenylalanine + 0.0030965 Protoheme + 0.18435 L-proline + Protein biosynthesis + 0.0030965 Putrescine + 0.0030965 Pyridoxal 5-phosphate + 0.0030965 Ubiquinone-8 + 0.0030965 Riboflavin + RNA transcription + 0.17946 L-serine + 0.0030965 Siroheme + 0.0030965 sulfate + 0.0030965 Spermidine + 0.0030965 5,6,7,8-Tetrahydrofolate + 0.0030965 Thiamine diphosphate + 0.21107 L-threonine + 0.047202 L-tryptophan + 0.12068 L-tyrosine + 0.025011 Undecaprenyl diphosphate + 0.090832 UTP + 0.35223 L-valine + 0.0030965 Zinc => 0.025011 Peptidoglycan polymer (n-1 subunits) + 40 ADP + 0.0030965 apoprotein + Produced biomass + 0.0030965 Cobinamide + 0.0030965 5,6-Dimethylbenzimidazole + 40 H+ + 39.9969 phosphate + 0.4846 Diphosphate  (cytoplasm)